One subsystem of R_bromii_L263 (cumbof/muODE), a genome-scale metabolic model of an organism or community that the file does not name: 19 reactions and 4 genes.

- 2-Oxoglutarate + L-Aspartate <-> L-Glutamate + Oxaloacetate in the cytosol. L-Aspartate:2-oxoglutarate aminotransferase (EC 2.6.1.1, 2.6.1.57, 2.6.1.27), encoded by NZ_DS480312_1_502 or NZ_DS480325_1_35.
- 2-Oxoglutarate + L-Tryptophan <-> L-Glutamate + Indolepyruvate in the cytosol. L-Tryptophan:2-oxoglutarate aminotransferase (EC 2.6.1.1, 2.6.1.57, 2.6.1.27), encoded by NZ_DS480312_1_502 or NZ_DS480325_1_35.
- 2-Oxoglutarate + L-Phenylalanine <-> L-Glutamate + Phenylpyruvate in the cytosol. L-Phenylalanine:2-oxoglutarate aminotransferase (EC 2.6.1.1, 2.6.1.57, 2.6.1.27), encoded by NZ_DS480312_1_502 or NZ_DS480325_1_35.
- 2-Oxoglutarate + L-Tyrosine <-> L-Glutamate + p-hydroxyphenylpyruvate in the cytosol. L-Tyrosine:2-oxoglutarate aminotransferase (EC 2.6.1.1, 2.6.1.57, 2.6.1.27), encoded by NZ_DS480312_1_502 or NZ_DS480325_1_35.
- 2-Oxoglutarate + L-Cysteine <-> L-Glutamate + Mercaptopyruvate in the cytosol. L-Cysteine:2-oxoglutarate aminotransferase (EC 2.6.1.1, 2.6.1.57, 2.6.1.27), encoded by NZ_DS480312_1_502 or NZ_DS480325_1_35.
- 2-Oxoglutarate + L-Cysteate <-> L-Glutamate + 3-Sulfopyruvate in the cytosol. L-Cysteate:2-oxoglutarate aminotransferase (EC 2.6.1.1, 2.6.1.57, 2.6.1.27), encoded by NZ_DS480312_1_502 or NZ_DS480325_1_35.
- 2-Oxoglutarate + 3-Sulfinoalanine <-> L-Glutamate + 3-Sulfinopyruvate in the cytosol. 3-Sulfino-L-alanine:2-oxoglutarate aminotransferase (EC 2.6.1.1, 2.6.1.57, 2.6.1.27), encoded by NZ_DS480312_1_502 or NZ_DS480325_1_35.
- 2-Oxoglutarate + 5-Hydroxy-L-tryptophan <-> L-Glutamate + 5-Hydroxyindolepyruvate in the cytosol. 5-Hydroxy-L-tryptophan:2-oxoglutarate aminotransferase (EC 2.6.1.1, 2.6.1.57, 2.6.1.27), encoded by NZ_DS480312_1_502 or NZ_DS480325_1_35.
- 2-Oxoglutarate + (2S,4R)-2-amino-4-hydroxypentanedioate <-> L-Glutamate + (2R)-2-hydroxy-4-oxopentanedioate in the cytosol. L-erythro-4-Hydroxyglutamate:2-oxoglutarate aminotransferase (EC 2.6.1.1, 2.6.1.57, 2.6.1.27), encoded by NZ_DS480312_1_502 or NZ_DS480325_1_35.
- NAD + HPL <-> H+ + NADH + p-hydroxyphenylpyruvate in the cytosol. 4-hydroxyphenyllactate:NAD+ oxidoreductase (EC 1.1.1.110), encoded by NZ_DS480323_1_117.
- NAD + (R)-3-(4-Hydroxyphenyl)lactate <-> H+ + NADH + p-hydroxyphenylpyruvate in the cytosol. (R)-3-(4-hydroxyphenyl)lactate:NAD+ 2-oxidoreductase (EC 1.1.1.110), encoded by NZ_DS480323_1_117.
- NADP + HPL <-> H+ + NADPH + p-hydroxyphenylpyruvate in the cytosol. 4-Hydroxyphenyllactate:NADP+ oxidoreductase (EC 1.1.1.110), encoded by NZ_DS480323_1_117.
- NADP + (R)-3-(4-Hydroxyphenyl)lactate <-> H+ + NADPH + p-hydroxyphenylpyruvate in the cytosol. (R)-3-(4-hydroxyphenyl)lactate:NADP+ 2-oxidoreductase (EC 1.1.1.110), encoded by NZ_DS480323_1_117.
- NAD + PLCT <-> H+ + NADH + Phenylpyruvate in the cytosol. Phenyllactate:NAD+ oxidoreductase (EC 1.1.1.110), encoded by NZ_DS480323_1_117.
- NADP + PLCT <-> H+ + NADPH + Phenylpyruvate in the cytosol. Phenyllactate:NADP+ oxidoreductase (EC 1.1.1.110), encoded by NZ_DS480323_1_117.
- NAD + Indolelactate <-> H+ + NADH + Indolepyruvate in the cytosol. Indolelactate:NAD+ oxidoreductase (EC 1.1.1.110), encoded by NZ_DS480323_1_117.
- ETF-Reduced + (E)-Cinnamate -> H+ + ETF-Oxidized + Phenylpropanoate in the cytosol. 3-(aryl)acrylate reductase (EC 1.3.8.15), encoded by NZ_DS480316_1_39.
- ETF-Reduced + (2E)-3-(1H-indol-3-yl)prop-2-enoate -> H+ + ETF-Oxidized + 3-(1H-indol-3-yl)propanoate in the cytosol. 3-(aryl)acrylate reductase (EC 1.3.8.15), encoded by NZ_DS480316_1_39.
- ETF-Reduced + 4-Coumarate -> H+ + ETF-Oxidized + Phloretate in the cytosol. 3-(aryl)acrylate reductase (EC 1.3.8.15), encoded by NZ_DS480316_1_39.

Genes: NZ_DS480312_1_502, NZ_DS480325_1_35, NZ_DS480323_1_117, NZ_DS480316_1_39

Subsystem: PWY-8017-2